One subsystem of 1155096.3 (emmamglass/PATHGENN), a genome-scale metabolic model of Borrelia crocidurae str. Achema: 9 reactions and 9 genes.
The model file names no subsystems; reactions are grouped by the subsystem or pathway that their identifiers have in BiGG, VMH, KEGG or MetaCyc, so a group may be only a fragment of its pathway.
Gene identifiers with a prefix, such as bcw:Q7M_480, appear to be sequence matches in KEGG and can belong to other species.

1. Phosphoenolpyruvate:Udp-N-Acetyl-D-Glucosamine 1-Carboxyvinyl-Transferase, EC 2.5.1.7
   UDP-N-acetylglucosamine + Phosphoenolpyruvate → UDP-N-acetylglucosamine enolpyruvate + Phosphate  (cytosol)
   Genes: bcw:Q7M_480

2. UDP-N-acetylmuramate:NADP+ oxidoreductase, EC 1.1.1.158, 1.3.1.98
   UDP-MurNAc + NADP ⇌ NADPH + H+ + UDP-N-acetylglucosamine enolpyruvate  (cytosol)
   Genes: bcw:Q7M_606

3. UDP-N-acetylmuramate:NADP+ oxidoreductase, EC 1.1.1.158, 1.3.1.98
   UDP-MurNAc + NAD ⇌ NADH + H+ + UDP-N-acetylglucosamine enolpyruvate  (cytosol)
   Genes: bcw:Q7M_606

4. chitobiose N-acetylglucosaminohydrolase, EC 3.2.1.52
   Chitobiose + H2O ⇌ 2 N-Acetyl-beta-D-glucosamine  (cytosol)
   Genes: bcw:Q7M_8 or bcw:Q7M_628

5. Protein-N(pai)-phosphohistidine:sugar N(pai)-phosphotransferase, EC 2.7.1.69
   N-Acetyl-beta-D-glucosamine + Protein N-pros-phosphohistidine ⇌ N-Acetyl-D-glucosamine 6-phosphate + Protein histidine  (cytosol)
   Genes: bcw:Q7M_842

6. N-Acetyl-D-glucosamine-6-phosphate amidohydrolase, EC 3.5.1.25
   N-Acetyl-D-glucosamine 6-phosphate + H2O ⇌ Acetate + D-Glucosamine phosphate  (cytosol)
   Genes: bcw:Q7M_153

7. D-Glucosamine-6-Phosphate Aminohydrolase (Ketol Isomerizing), EC 3.5.99.6
   H2O + D-Glucosamine phosphate ⇌ NH3 + 6-O-phosphonato-beta-D-fructofuranose  (cytosol)
   Genes: bcw:Q7M_154

8. N-Acetyl-D-glucosamine 6-phosphate 2-epimerase, EC 5.1.3.9
   N-Acetyl-D-glucosamine 6-phosphate ⇌ N-Acetylmannosamine 6-phosphate  (cytosol)
   Genes: bcw:Q7M_652

9. Protein-N(pai)-phosphohistidine:sugar N(pai)-phosphotransferase, EC 2.7.1.69
   N-Acetylmuramate + Protein N-pros-phosphohistidine ⇌ 2-acetamido-3-O-[(1R)-1-carboxylatoethyl]-2-deoxy-6-O-phosphonato-beta-D-glucopyranose + Protein histidine  (cytosol)
   Genes: bcw:Q7M_567

Subsystem: Amino sugar and nucleotide sugar metabolism